# Biosynthesis of nucleotide sugars - Chlamydia trachomatis D/SotonD5
KEGG pathway ctro01250
Organism: Chlamydia trachomatis D/SotonD5 (Prokaryotes > Bacteria > Chlamydiota > Chlamydia)
Derived from the reference map by orthology, which does not show that the pathway is active here.
Class: Pathway map

## UDP-GlcNAc biosynthesis, prokaryotes, Fru-6P => UDP-GlcNAc (module M00909, complete in this genome)
Step 1: D-Fructose 6-phosphate => D-Glucosamine 6-phosphate. L-Glutamine + D-Fructose 6-phosphate <=> L-Glutamate + D-Glucosamine 6-phosphate (R00768, EC 2.6.1.16). Catalysed by glutamine---fructose-6-phosphate transaminase (isomerizing): SOTOND5_00871.
Step 2: D-Glucosamine 6-phosphate => alpha-D-Glucosamine 1-phosphate. alpha-D-Glucosamine 1-phosphate <=> D-Glucosamine 6-phosphate (R02060, EC 5.4.2.10). Catalysed by phosphoglucosamine mutase: SOTOND5_00870.
Step 3: alpha-D-Glucosamine 1-phosphate => N-Acetyl-alpha-D-glucosamine 1-phosphate. Acetyl-CoA + alpha-D-Glucosamine 1-phosphate <=> CoA + N-Acetyl-alpha-D-glucosamine 1-phosphate (R05332, EC 2.3.1.157). Catalysed by glucosamine-1-phosphate N-acetyltransferase: SOTOND5_00665.
Step 4: N-Acetyl-alpha-D-glucosamine 1-phosphate => UDP-N-acetyl-alpha-D-glucosamine. UTP + N-Acetyl-alpha-D-glucosamine 1-phosphate <=> Diphosphate + UDP-N-acetyl-alpha-D-glucosamine (R00416, EC 2.7.7.23). Catalysed by UDP-N-acetylglucosamine/UDP-N-acetylgalactosamine diphosphorylase: SOTOND5_00760.

## UDP-MurNAc biosynthesis, Fru-6P => UDP-MurNAc (module M00995, partly present)
Step 1: D-Fructose 6-phosphate => D-Glucosamine 6-phosphate. Reaction R00768 (SOTOND5_00871), as in step 1 of module M00909.
Step 2: D-Glucosamine 6-phosphate => alpha-D-Glucosamine 1-phosphate. Reaction R02060 (SOTOND5_00870), as in step 2 of module M00909.
Step 3: alpha-D-Glucosamine 1-phosphate => N-Acetyl-alpha-D-glucosamine 1-phosphate. Reaction R05332 (SOTOND5_00665), as in step 3 of module M00909.
Step 4: N-Acetyl-alpha-D-glucosamine 1-phosphate => UDP-N-acetyl-alpha-D-glucosamine. Reaction R00416 (SOTOND5_00760), as in step 4 of module M00909.
Step 5: UDP-N-acetyl-alpha-D-glucosamine => UDP-N-acetyl-3-(1-carboxyvinyl)-D-glucosamine. Phosphoenolpyruvate + UDP-N-acetyl-alpha-D-glucosamine <=> UDP-N-acetyl-3-(1-carboxyvinyl)-D-glucosamine + Orthophosphate (R00660, EC 2.5.1.7). Catalysed by UDP-N-acetylglucosamine 1-carboxyvinyltransferase: SOTOND5_00480.
Step 6: UDP-N-acetyl-3-(1-carboxyvinyl)-D-glucosamine => UDP-N-acetylmuramate. UDP-N-acetylmuramate + NAD+ <=> UDP-N-acetyl-3-(1-carboxyvinyl)-D-glucosamine + NADH + H+ (R03191, EC 1.3.1.98). Catalysed by UDP-N-acetylmuramate dehydrogenase: SOTOND5_00887. Alternatively: UDP-N-acetylmuramate + NADP+ <=> UDP-N-acetyl-3-(1-carboxyvinyl)-D-glucosamine + NADPH + H+ (R03192, EC 1.3.1.98). Catalysed by UDP-N-acetylmuramate dehydrogenase: SOTOND5_00887.

## CMP-KDO biosynthesis, ribulose-5P => CMP-KDO (module M00063, partly present)
Step 1: D-Ribulose 5-phosphate => D-Arabinose 5-phosphate. D-Arabinose 5-phosphate <=> D-Ribulose 5-phosphate (R01530, EC 5.3.1.13). Catalysed by arabinose-5-phosphate isomerase: SOTOND5_00418.
Step 2: D-Arabinose 5-phosphate => 3-Deoxy-D-manno-octulosonate 8-phosphate. 3-Deoxy-D-manno-octulosonate 8-phosphate + Orthophosphate <=> Phosphoenolpyruvate + D-Arabinose 5-phosphate + H2O (R03254, EC 2.5.1.55). Catalysed by 2-dehydro-3-deoxyphosphooctonate aldolase (KDO 8-P synthase): SOTOND5_00694.
Step 3: 3-Deoxy-D-manno-octulosonate 8-phosphate => 3-Deoxy-D-manno-octulosonate. Reaction R03350. No gene is listed for this step.
Step 4: 3-Deoxy-D-manno-octulosonate => CMP-3-deoxy-D-manno-octulosonate. CTP + 3-Deoxy-D-manno-octulosonate <=> Diphosphate + CMP-3-deoxy-D-manno-octulosonate (R03351, EC 2.7.7.38). Catalysed by 3-deoxy-manno-octulosonate cytidylyltransferase (CMP-KDO synthetase): SOTOND5_00187.

## Further reactions
- D-Mannose 6-phosphate <=> D-Mannose 1-phosphate (R01818, EC 5.4.2.8). Catalysed by phosphomannomutase: SOTOND5_00304.
- N-Acetyl-alpha-D-galactosamine 1-phosphate => UDP-N-acetyl-D-galactosamine. UTP + N-Acetyl-alpha-D-galactosamine 1-phosphate <=> Diphosphate + UDP-N-acetyl-D-galactosamine (R10183, EC 2.7.7.83). Catalysed by UDP-N-acetylglucosamine/UDP-N-acetylgalactosamine diphosphorylase: SOTOND5_00760.
- D-Glucose 1-phosphate => ADP-glucose. ATP + D-Glucose 1-phosphate <=> Diphosphate + ADP-glucose (R00948, EC 2.7.7.27). Catalysed by glucose-1-phosphate adenylyltransferase: SOTOND5_00519.
- alpha-D-Glucose 6-phosphate <=> D-Fructose 6-phosphate (R13199, EC 5.3.1.9). Catalysed by glucose-6-phosphate isomerase: SOTOND5_00396.

## Modules complete in this genome
- UDP-GlcNAc biosynthesis, prokaryotes, Fru-6P => UDP-GlcNAc (M00909)
